One subsystem of blankName (saracardoso/Metabolic_Models), a genome-scale metabolic model of Homo sapiens: 4034 reactions and 586 genes (part 12 of 20).

- 9-eicosenoic acid [lysosome] -> 9-eicosenoic acid [cytosol]. MAR09759, no gene assigned.
- 9-heptadecylenic acid [lysosome] -> 9-heptadecylenic acid [cytosol]. MAR09760, no gene assigned.
- adrenic acid [lysosome] -> adrenic acid [cytosol]. MAR09761, no gene assigned.
- arachidonate [lysosome] -> arachidonate [cytosol]. MAR09762, no gene assigned.
- behenic acid [lysosome] -> behenic acid [cytosol]. MAR09763, no gene assigned.
- cerotic acid [lysosome] -> cerotic acid [cytosol]. MAR09764, no gene assigned.
- cis-cetoleic acid [lysosome] -> cis-cetoleic acid [cytosol]. MAR09765, no gene assigned.
- cis-erucic acid [lysosome] -> cis-erucic acid [cytosol]. MAR09766, no gene assigned.
- cis-gondoic acid [lysosome] -> cis-gondoic acid [cytosol]. MAR09767, no gene assigned.
- cis-vaccenic acid [lysosome] -> cis-vaccenic acid [cytosol]. MAR09768, no gene assigned.
- DHA [lysosome] -> DHA [cytosol]. MAR09769, no gene assigned.
- dihomo-gamma-linolenate [lysosome] -> dihomo-gamma-linolenate [cytosol]. MAR09770, no gene assigned.
- DPA [lysosome] -> DPA [cytosol]. MAR09771, no gene assigned.
- eicosanoate [lysosome] -> eicosanoate [cytosol]. MAR09772, no gene assigned.
- elaidate [lysosome] -> elaidate [cytosol]. MAR09773, no gene assigned.
- EPA [lysosome] -> EPA [cytosol]. MAR09774, no gene assigned.
- gamma-linolenate [lysosome] -> gamma-linolenate [cytosol]. MAR09775, no gene assigned.
- henicosanoic acid [lysosome] -> henicosanoic acid [cytosol]. MAR09776, no gene assigned.
- lauric acid [lysosome] -> lauric acid [cytosol]. MAR09777, no gene assigned.
- lignocerate [lysosome] -> lignocerate [cytosol]. MAR09778, no gene assigned.
- linoleate [lysosome] -> linoleate [cytosol]. MAR09779, no gene assigned.
- linolenate [lysosome] -> linolenate [cytosol]. MAR09780, no gene assigned. Closed in the default model.
- margaric acid [lysosome] -> margaric acid [cytosol]. MAR09781, no gene assigned.
- mead acid [lysosome] -> mead acid [cytosol]. MAR09782, no gene assigned.
- myristic acid [lysosome] -> myristic acid [cytosol]. MAR09783, no gene assigned.
- nervonic acid [lysosome] -> nervonic acid [cytosol]. MAR09784, no gene assigned.
- ATP [cytosol] + H2O [cytosol] + nervonic acid [cytosol] -> ADP [cytosol] + H+ [cytosol] + nervonic acid [extracellular] + Pi [cytosol]. MAR00339, encoded by ABCA1.
- nervonic acid [extracellular] -> nervonic acid [cytosol]. MAR00336, encoded by SLC27A6 or FABP3 or SLC27A1 or CD36 or SLC27A3 or FABP2 or FABP1 or FABP7 or FABP5 or SLC27A4 or FABP6 or FABP4 or FABP12 or FABP9.
- Na+ [extracellular] + nervonic acid [extracellular] -> Na+ [cytosol] + nervonic acid [cytosol]. MAR08947 (EC 6.2.1.-), encoded by SLC27A6 or SLC27A1 or SLC27A3 or SLC27A4. Closed in the default model.
- ATP [cytosol] + H2O [cytosol] + nervonic acid [extracellular] -> ADP [cytosol] + H+ [cytosol] + nervonic acid [cytosol] + Pi [cytosol]. Transport of 15-Tetracosenoate, Diffusion, encoded by SLC27A5 or SLC27A6 or SLC27A1 or SLC27A2 or SLC27A3 or SLC27A4. PMID 16868315, 17901542, 16357361, 17495600. Closed in the default model.
- nonadecylic acid [lysosome] -> nonadecylic acid [cytosol]. MAR09785, no gene assigned.
- ATP [cytosol] + H2O [cytosol] + nonadecylic acid [cytosol] -> ADP [cytosol] + H+ [cytosol] + nonadecylic acid [extracellular] + Pi [cytosol]. MAR00281, encoded by ABCA1.
- nonadecylic acid [extracellular] -> nonadecylic acid [cytosol]. MAR00278, encoded by SLC27A6 or FABP3 or SLC27A1 or CD36 or SLC27A3 or FABP2 or FABP1 or FABP7 or FABP5 or SLC27A4 or FABP6 or FABP4 or FABP12 or FABP9.
- oleate [lysosome] -> oleate [cytosol]. MAR09786, no gene assigned.
- ATP [cytosol] + H2O [cytosol] + oleate [cytosol] -> ADP [cytosol] + H+ [cytosol] + oleate [extracellular] + Pi [cytosol]. MAR00265, encoded by ABCA1. PMID 16858612.
- oleate [extracellular] -> oleate [cytosol]. MAR00262, encoded by SLC27A6 or FABP3 or SLC27A1 or CD36 or SLC27A3 or FABP2 or FABP1 or FABP7 or FABP5 or SLC27A4 or FABP6 or FABP4 or FABP12 or FABP9. PMID 12883891, 12856180, 11023036, 1554704, 18021224, 4553030, 793184, 8725559, 8781017, 12739169. Closed in the default model.
- Na+ [extracellular] + oleate [extracellular] -> Na+ [cytosol] + oleate [cytosol]. MAR08940 (EC 6.2.1.-), encoded by SLC27A6 or SLC27A1 or SLC27A3 or SLC27A4. Closed in the default model.
- ATP [cytosol] + CoA [cytosol] + oleate [extracellular] -> AMP [cytosol] + oleoyl-CoA [cytosol] + PPi [cytosol]. Uptake of Octadecenoate, encoded by SLC27A4. PMID 10518211, 20086080, 12856180, 26635907.
- oleoyl-CoA [cytosol] <-> oleoyl-CoA [peroxisome]. Fatty Acid Intracellular Transport, no gene assigned.
- oleoyl-CoA [cytosol] -> oleoyl-CoA [mitochondria]. Postulated Transport Reaction (EC 2.3.1.86), no gene assigned. Closed in the default model.
- omega-3-arachidonic acid [lysosome] -> omega-3-arachidonic acid [cytosol]. MAR09787, no gene assigned.
- ATP [cytosol] + H2O [cytosol] + omega-3-arachidonic acid [cytosol] -> ADP [cytosol] + H+ [cytosol] + omega-3-arachidonic acid [extracellular] + Pi [cytosol]. MAR00359, encoded by ABCA1.
- omega-3-arachidonic acid [extracellular] -> omega-3-arachidonic acid [cytosol]. MAR00356, encoded by SLC27A6 or FABP3 or SLC27A1 or CD36 or SLC27A3 or FABP2 or FABP1 or FABP7 or FABP5 or SLC27A4 or FABP6 or FABP4 or FABP12 or FABP9.
- palmitate [lysosome] -> palmitate [cytosol]. MAR09788, no gene assigned.
- palmitolate [lysosome] -> palmitolate [cytosol]. MAR09789, no gene assigned.
- pentadecylic acid [lysosome] -> pentadecylic acid [cytosol]. MAR09790, no gene assigned.
- ATP [cytosol] + H2O [cytosol] + pentadecylic acid [cytosol] -> ADP [cytosol] + H+ [cytosol] + pentadecylic acid [extracellular] + Pi [cytosol]. MAR00215, encoded by ABCA1.
- pentadecylic acid [extracellular] -> pentadecylic acid [cytosol]. MAR00212, encoded by SLC27A6 or FABP3 or SLC27A1 or CD36 or SLC27A3 or FABP2 or FABP1 or FABP7 or FABP5 or SLC27A4 or FABP6 or FABP4 or FABP12 or FABP9.
- physeteric acid [lysosome] -> physeteric acid [cytosol]. MAR09791, no gene assigned.
- ATP [cytosol] + H2O [cytosol] + physeteric acid [cytosol] -> ADP [cytosol] + H+ [cytosol] + physeteric acid [extracellular] + Pi [cytosol]. MAR00211, encoded by ABCA1.
- physeteric acid [extracellular] -> physeteric acid [cytosol]. MAR00208, encoded by SLC27A6 or FABP3 or SLC27A1 or CD36 or SLC27A3 or FABP2 or FABP1 or FABP7 or FABP5 or SLC27A4 or FABP6 or FABP4 or FABP12 or FABP9.
- stearate [lysosome] -> stearate [cytosol]. MAR09792, no gene assigned.
- ATP [cytosol] + H2O [cytosol] + stearate [cytosol] -> ADP [cytosol] + H+ [cytosol] + Pi [cytosol] + stearate [extracellular]. MAR00253, encoded by ABCA1. PMID 16858612.
- stearate [extracellular] -> stearate [cytosol]. MAR00248, encoded by SLC27A6 or FABP3 or SLC27A1 or CD36 or SLC27A3 or FABP2 or FABP1 or FABP7 or FABP5 or SLC27A4 or FABP6 or FABP4 or FABP12 or FABP9. PMID 12883891, 12856180, 11023036, 1554704, 18021224, 4553030, 793184, 8725559, 8781017, 12739169. Closed in the default model.
- Na+ [extracellular] + stearate [extracellular] -> Na+ [cytosol] + stearate [cytosol]. MAR08941 (EC 6.2.1.-), encoded by SLC27A6 or SLC27A1 or SLC27A3 or SLC27A4. Closed in the default model.
- ATP [cytosol] + CoA [cytosol] + stearate [extracellular] -> AMP [cytosol] + PPi [cytosol] + stearoyl-CoA [cytosol]. Uptake of Octadecanoate (N-C18:0), no gene assigned. PMID 10518211, 20086080, 12856180, 26635907. Closed in the default model.
- stearoyl-CoA [cytosol] -> stearoyl-CoA [peroxisome]. Fatty Acid Intracellular Transport (EC 2.4.99.7), no gene assigned. Closed in the default model.
- ATP [cytosol] + H2O [cytosol] + stearoyl-CoA [cytosol] -> ADP [cytosol] + H+ [cytosol] + Pi [cytosol] + stearoyl-CoA [peroxisome]. Transport of Stearoyl Coenzyme A from Cytosol to Peroxisomes, encoded by ABCD1. Closed in the default model.
- stearidonic acid [lysosome] -> stearidonic acid [cytosol]. MAR09793, encoded by SLC27A5.
- ATP [cytosol] + H2O [cytosol] + stearidonic acid [cytosol] -> ADP [cytosol] + H+ [cytosol] + Pi [cytosol] + stearidonic acid [extracellular]. MAR00355, encoded by ABCA1.
- stearidonic acid [extracellular] -> stearidonic acid [cytosol]. MAR00352, encoded by SLC27A6 or FABP3 or SLC27A1 or CD36 or SLC27A3 or FABP2 or FABP1 or FABP7 or FABP5 or SLC27A4 or FABP6 or FABP4 or FABP12 or FABP9.
- tricosanoic acid [lysosome] -> tricosanoic acid [cytosol]. MAR09794, no gene assigned.
- ATP [cytosol] + H2O [cytosol] + tricosanoic acid [cytosol] -> ADP [cytosol] + H+ [cytosol] + Pi [cytosol] + tricosanoic acid [extracellular]. MAR00329, encoded by ABCA1.
- tricosanoic acid [extracellular] -> tricosanoic acid [cytosol]. MAR00326, encoded by SLC27A6 or FABP3 or SLC27A1 or CD36 or SLC27A3 or FABP2 or FABP1 or FABP7 or FABP5 or SLC27A4 or FABP6 or FABP4 or FABP12 or FABP9.
- tridecylic acid [lysosome] -> tridecylic acid [cytosol]. MAR09795, no gene assigned.
- ATP [cytosol] + H2O [cytosol] + tridecylic acid [cytosol] -> ADP [cytosol] + H+ [cytosol] + Pi [cytosol] + tridecylic acid [extracellular]. MAR00194, encoded by ABCA1.
- tridecylic acid [extracellular] -> tridecylic acid [cytosol]. MAR00191, encoded by SLC27A6 or FABP3 or SLC27A1 or CD36 or SLC27A3 or FABP2 or FABP1 or FABP7 or FABP5 or SLC27A4 or FABP6 or FABP4 or FABP12 or FABP9.
- ximenic acid [lysosome] -> ximenic acid [cytosol]. MAR09796, no gene assigned.
- ATP [cytosol] + H2O [cytosol] + ximenic acid [cytosol] -> ADP [cytosol] + H+ [cytosol] + Pi [cytosol] + ximenic acid [extracellular]. MAR00347, encoded by ABCA1.
- ximenic acid [extracellular] -> ximenic acid [cytosol]. MAR00344, encoded by SLC27A6 or FABP3 or SLC27A1 or CD36 or SLC27A3 or FABP2 or FABP1 or FABP7 or FABP5 or SLC27A4 or FABP6 or FABP4 or FABP12 or FABP9.
- ceramide pool [cytosol] -> ceramide pool [Golgi apparatus]. MAR00731, encoded by CERT1.
- CoA [cytosol] <-> CoA [Golgi apparatus]. MAR00732, no gene assigned.
- UDP-galactose [cytosol] + UMP [Golgi apparatus] <-> UDP-galactose [Golgi apparatus] + UMP [cytosol]. MAR00918, encoded by SLC35A3 or SLC35D2 or SLC35B4 or SLC35D2-HSD17B3.
- UMP [cytosol] <-> UMP [lysosome]. MAR07715, no gene assigned.
- UDP-glucuronate [cytosol] + UMP [Golgi apparatus] <-> UDP-glucuronate [Golgi apparatus] + UMP [cytosol]. MAR07204, no gene assigned.
- UDP-N-acetyl-D-galactosamine [cytosol] + UMP [Golgi apparatus] <-> UDP-N-acetyl-D-galactosamine [Golgi apparatus] + UMP [cytosol]. MAR07433, encoded by SLC35A2.
- UDP-N-acetylglucosamine [cytosol] + UMP [Golgi apparatus] <-> UDP-N-acetylglucosamine [Golgi apparatus] + UMP [cytosol]. MAR07434, encoded by SLC35D2 or SLC35D2-HSD17B3.
- UDP-glucose [cytosol] + UMP [endoplasmic reticulum] <-> UDP-glucose [endoplasmic reticulum] + UMP [cytosol]. MAR04879, no gene assigned. PMID 9759482.
- UDP-glucuronate [cytosol] + UMP [endoplasmic reticulum] <-> UDP-glucuronate [endoplasmic reticulum] + UMP [cytosol]. MAR04880, encoded by SLC35D1. PMID 9759482.
- UMP [cytosol] -> UMP [endoplasmic reticulum]. MAR08859, no gene assigned. Closed in the default model.
- UDP-N-acetylglucosamine [cytosol] + UMP [endoplasmic reticulum] -> UDP-N-acetylglucosamine [endoplasmic reticulum] + UMP [cytosol]. MAR04881, encoded by SLC35D2 or SLC35D2-HSD17B3. PMID 12759756, 17466261, 9759482.
- UDP-galactose [cytosol] + UMP [endoplasmic reticulum] -> UDP-galactose [endoplasmic reticulum] + UMP [cytosol]. MAR06385, encoded by SLC35A2. PMID 12759756.
- H2O [cytosol] <-> H2O [Golgi apparatus]. MAR04892, no gene assigned.
- disialyl-T antigen [Golgi apparatus] -> disialyl-T antigen [cytosol]. MAR04955, no gene assigned. Closed in the default model.
- disialyl-T antigen [cytosol] -> disialyl-T antigen [extracellular]. MAR07173, no gene assigned. Closed in the default model.
- Xyl-L-Ser-[protein] [endoplasmic reticulum] -> Xyl-L-Ser-[protein] [Golgi apparatus]. MAR07201, no gene assigned.
- [protein]-L-serine [cytosol] -> [protein]-L-serine [Golgi apparatus]. MAR07431, no gene assigned. Closed in the default model.
- sialyl-Tn antigen [Golgi apparatus] -> sialyl-Tn antigen [cytosol]. MAR07437, no gene assigned. Closed in the default model.
- sialyl-Tn antigen [cytosol] -> sialyl-Tn antigen [extracellular]. MAR07184, no gene assigned. Closed in the default model.
- CMP [Golgi apparatus] + CMP-N-acetylneuraminate [cytosol] <-> CMP [cytosol] + CMP-N-acetylneuraminate [Golgi apparatus]. MAR07693, encoded by SLC35A1.
- PAPS [cytosol] <-> PAPS [Golgi apparatus]. MAR07740, encoded by SLC35B2.
- GDP [cytosol] + H+ [cytosol] <-> GDP [Golgi apparatus] + H+ [Golgi apparatus]. MAR07743, encoded by KPNA6 or XPO7 or XPO6.
- H+ [cytosol] -> H+ [Golgi apparatus]. MAR07793, no gene assigned. Closed in the default model.
- cGMP [cytosol] -> cGMP [Golgi apparatus]. MAR08084, no gene assigned. Closed in the default model.
- cAMP [cytosol] -> cAMP [Golgi apparatus]. MAR08086, no gene assigned. Closed in the default model.
- gal-glcnac-gal-globoside [cytosol] -> gal-glcnac-gal-globoside [Golgi apparatus]. MAR08153, no gene assigned. Closed in the default model.
- sialyl(1,3)-sialyl(2,6)-galactosylgloboside [cytosol] -> sialyl(1,3)-sialyl(2,6)-galactosylgloboside [Golgi apparatus]. MAR08157, no gene assigned. Closed in the default model.
- sialyl(2,3)-sialyl(2,6)-galactosylgloboside [cytosol] -> sialyl(2,3)-sialyl(2,6)-galactosylgloboside [Golgi apparatus]. MAR08160, no gene assigned. Closed in the default model.
- disialylgalactosylgloboside [cytosol] <-> disialylgalactosylgloboside [Golgi apparatus]. MAR08163, no gene assigned.
- beta-GalNAc-globoside [cytosol] -> beta-GalNAc-globoside [Golgi apparatus]. MAR08195, no gene assigned. Closed in the default model.
- alpha-GalNAc-globoside [cytosol] <-> alpha-GalNAc-globoside [Golgi apparatus]. MAR08199, no gene assigned.
- D-galactosyl-N-acylsphingosine [cytosol] -> D-galactosyl-N-acylsphingosine [Golgi apparatus]. MAR08205, no gene assigned. Closed in the default model.
- sulfatide galactocerebroside [cytosol] <-> sulfatide galactocerebroside [Golgi apparatus]. MAR08207, no gene assigned.
- digalactosylceramidesulfate [cytosol] -> digalactosylceramidesulfate [Golgi apparatus]. MAR08213, no gene assigned. Closed in the default model.
- digalactosylceramide [cytosol] -> digalactosylceramide [Golgi apparatus]. MAR08215, no gene assigned. Closed in the default model.
- fucosyl-galactosylgloboside [cytosol] -> fucosyl-galactosylgloboside [Golgi apparatus]. MAR08222, no gene assigned. Closed in the default model.
- 9-O-acetylated-GD3 [cytosol] <-> 9-O-acetylated-GD3 [Golgi apparatus]. MAR08230, no gene assigned.
- 9-O-acetylated-GT3 [cytosol] <-> 9-O-acetylated-GT3 [Golgi apparatus]. MAR08232, no gene assigned.
- SM pool [cytosol] -> SM pool [Golgi apparatus]. MAR08241, no gene assigned. Closed in the default model.
- SM pool [Golgi apparatus] -> SM pool [extracellular]. Vesicle Transport of Sphingomyelin from Golgi to Extracellular, no gene assigned. Closed in the default model.
- ATP [lysosome] + H2O [lysosome] + SM pool [extracellular] -> ADP [lysosome] + H+ [lysosome] + Pi [lysosome] + SM pool [lysosome]. Endocytosis of Sphingomyelin, no gene assigned.
- galgalgalthcrm heparan sulfate [cytosol] -> galgalgalthcrm heparan sulfate [Golgi apparatus]. MAR08252, no gene assigned. Closed in the default model.
- fucacgalfucgalacglcgalgluside heparan sulfate [cytosol] -> fucacgalfucgalacglcgalgluside heparan sulfate [Golgi apparatus]. MAR08265, no gene assigned. Closed in the default model.
- fucgalfucgalacglcgalgluside heparan sulfate [cytosol] -> fucgalfucgalacglcgalgluside heparan sulfate [Golgi apparatus]. MAR08269, no gene assigned. Closed in the default model.
- glycolipid [cytosol] -> glycolipid [Golgi apparatus]. MAR08272, no gene assigned. Closed in the default model.
- galfuc12gal14acglcgalgluside heparan sulfate [cytosol] -> galfuc12gal14acglcgalgluside heparan sulfate [Golgi apparatus]. MAR08282, no gene assigned. Closed in the default model.
- type III A glycolipid [cytosol] -> type III A glycolipid [Golgi apparatus]. MAR08289, no gene assigned. Closed in the default model.
- type IIIAb [cytosol] -> type IIIAb [Golgi apparatus]. MAR08296, no gene assigned. Closed in the default model.
- galfucgalacglcgal14acglcgalgluside heparan sulfate [cytosol] -> galfucgalacglcgal14acglcgalgluside heparan sulfate [Golgi apparatus]. MAR08299, no gene assigned. Closed in the default model.
- galfucgalacglcgal14acglcgalgluside heparan sulfate [Golgi apparatus] -> G00083 [cytosol]. Blood Group Intracellular Transport (EC 3.2.1.23), no gene assigned. Closed in the default model.
- G00083 [cytosol] -> G00083 [extracellular]. MAR09646, no gene assigned. Closed in the default model.
- galgalfucfucgalacglcgalacglcgal14acglcgalgluside heparan sulfate [cytosol] -> galgalfucfucgalacglcgalacglcgal14acglcgalgluside heparan sulfate [Golgi apparatus]. MAR08303, no gene assigned. Closed in the default model.
- fucfucfucgalacglc13galacglcgal14acglcgalgluside heparan sulfate [cytosol] <-> fucfucfucgalacglc13galacglcgal14acglcgalgluside heparan sulfate [Golgi apparatus]. MAR08310, no gene assigned.
- fucfuc132galacglcgal14acglcgalgluside heparan sulfate [cytosol] -> fucfuc132galacglcgal14acglcgalgluside heparan sulfate [Golgi apparatus]. MAR08312, no gene assigned. Closed in the default model.
- fucfucfucgalacglcgal14acglcgalgluside heparan sulfate [cytosol] -> fucfucfucgalacglcgal14acglcgalgluside heparan sulfate [Golgi apparatus]. MAR08314, no gene assigned. Closed in the default model.
- IV3Neu5Ac,III4Fuc-Lc4Cer [cytosol] <-> IV3Neu5Ac,III4Fuc-Lc4Cer [Golgi apparatus]. MAR08320, no gene assigned.
- lacto-N-fucopentaosyl-III-ceramide [cytosol] -> lacto-N-fucopentaosyl-III-ceramide [Golgi apparatus]. MAR08323, no gene assigned. Closed in the default model.
- 3,8-LD1 [cytosol] -> 3,8-LD1 [Golgi apparatus]. MAR08328, no gene assigned. Closed in the default model.
- III3Fuc-nLc6Cer [cytosol] -> III3Fuc-nLc6Cer [Golgi apparatus]. MAR08335, no gene assigned. Closed in the default model.
- VI3NeuAc-nLc6Cer [cytosol] -> VI3NeuAc-nLc6Cer [Golgi apparatus]. MAR08338, no gene assigned. Closed in the default model.
- PAP [Golgi apparatus] -> PAP [cytosol]. MAR08793, no gene assigned.
- Pi [Golgi apparatus] -> Pi [cytosol]. MAR08834, no gene assigned.
- IV3NeuAc,III3Fuc-nLc4Cer [cytosol] -> IV3NeuAc,III3Fuc-nLc4Cer [Golgi apparatus]. MAR08874, no gene assigned. Closed in the default model.
- GD1beta [cytosol] -> GD1beta [Golgi apparatus]. MAR08880, no gene assigned. Closed in the default model.
- GD1c [cytosol] <-> GD1c [Golgi apparatus]. MAR08882, no gene assigned.
- GP1calpha [cytosol] <-> GP1calpha [Golgi apparatus]. MAR08895, no gene assigned.
- GP1c [cytosol] -> GP1c [Golgi apparatus]. MAR08897, no gene assigned. Closed in the default model.
- GQ1balpha [cytosol] <-> GQ1balpha [Golgi apparatus]. MAR08900, no gene assigned.
- GQ1b [cytosol] -> GQ1b [Golgi apparatus]. MAR08902, no gene assigned. Closed in the default model.
- GT1a [cytosol] -> GT1a [Golgi apparatus]. MAR08904, no gene assigned. Closed in the default model.
- mannose [Golgi apparatus] -> mannose [cytosol]. MAR08920, no gene assigned.
- AMP [Golgi apparatus] -> AMP [cytosol]. MAR09665, no gene assigned. Closed in the default model.
- phosphatidate-LD-PC pool [Golgi apparatus] -> phosphatidate-LD-PC pool [cytosol]. MAR09666, no gene assigned. Closed in the default model.
- phosphatidate-LD-PC pool [cytosol] -> phosphatidate-LD-PC pool [mitochondria]. phosphatidate-LD-PC pool transport(Cytosol to Mitochondria), no gene assigned. Closed in the default model.
- n5m2masn [Golgi apparatus] <-> n5m2masn [cytosol]. MAR09667, no gene assigned.
- n5m2masn [cytosol] <-> n5m2masn [extracellular]. MAR09648, no gene assigned.
- glcnac-alpha-1,4-core 2 [Golgi apparatus] -> glcnac-alpha-1,4-core 2 [cytosol]. MAR09668, no gene assigned. Closed in the default model.
- glcnac-alpha-1,4-core 2 [cytosol] -> glcnac-alpha-1,4-core 2 [extracellular]. MAR09655, no gene assigned. Closed in the default model.
- core 5 [Golgi apparatus] -> core 5 [cytosol]. MAR09669, no gene assigned. Closed in the default model.
- core 5 [cytosol] -> core 5 [extracellular]. MAR09660, no gene assigned. Closed in the default model.
- core 7 [Golgi apparatus] -> core 7 [cytosol]. MAR09670, no gene assigned. Closed in the default model.
- core 7 [cytosol] -> core 7 [extracellular]. MAR09661, no gene assigned. Closed in the default model.
- core 8 [Golgi apparatus] -> core 8 [cytosol]. MAR09671, no gene assigned. Closed in the default model.
- core 8 [cytosol] -> core 8 [extracellular]. MAR09662, no gene assigned. Closed in the default model.
- G00032 [Golgi apparatus] -> G00032 [extracellular]. MAR07182, no gene assigned.
- G00022 [Golgi apparatus] -> G00022 [extracellular]. MAR07330, no gene assigned.
- (alpha-D-mannosyl)8-beta-D-mannosyl-diacetylchitobiosyl-L-asparagine (protein) [endoplasmic reticulum] -> (alpha-D-mannosyl)8-beta-D-mannosyl-diacetylchitobiosyl-L-asparagine (protein) [Golgi apparatus]. MAR07307, no gene assigned.
- 5beta-cholestan-3alpha,7alpha,12alpha-triol [cytosol] <-> 5beta-cholestan-3alpha,7alpha,12alpha-triol [endoplasmic reticulum]. MAR01809, no gene assigned.
- ceramide pool [cytosol] <-> ceramide pool [endoplasmic reticulum]. MAR00730, encoded by VAPA or CERT1 or VAPB or CSNK1G2 or PPM1L or PRKD1. PMID 10856719.
- glucosylceramide pool [cytosol] -> glucosylceramide pool [endoplasmic reticulum]. MAR00768, encoded by CERT1. PMID 10856719.
- SM pool [cytosol] -> SM pool [endoplasmic reticulum]. MAR00771, no gene assigned. Closed in the default model.
- 5(S)-HETE [cytosol] -> 5(S)-HETE [endoplasmic reticulum]. MAR00966, no gene assigned. Closed in the default model.
- 5-oxo-6-trans-LTB4 [cytosol] <-> 5-oxo-6-trans-LTB4 [endoplasmic reticulum]. MAR01143, no gene assigned.
- 5-oxo-(6E)-12-epi-LTB4 [cytosol] <-> 5-oxo-(6E)-12-epi-LTB4 [endoplasmic reticulum]. MAR01189, no gene assigned.
- 10,11-dihydro-20-trihydroxy-LTB4 [endoplasmic reticulum] -> 10,11-dihydro-20-trihydroxy-LTB4 [cytosol]. MAR01240, no gene assigned.
- 20-CoA-20-oxo-LTB4 [cytosol] -> 20-CoA-20-oxo-LTB4 [endoplasmic reticulum]. MAR01252, no gene assigned. Closed in the default model.
- 10,11-dihydro-LTB4-CoA [cytosol] -> 10,11-dihydro-LTB4-CoA [endoplasmic reticulum]. MAR01269, no gene assigned.
- 2 H+ [cytosol] + prostaglandin G1 [cytosol] -> H2O [endoplasmic reticulum] + prostaglandin H1 [cytosol]. MAR01392 (EC 1.14.99.1), encoded by PTGS2 or PTGS1. Closed in the default model.
- pregnenolone [cytosol] -> pregnenolone [endoplasmic reticulum]. MAR01937, no gene assigned. Closed in the default model.
- cortisol [cytosol] <-> cortisol [endoplasmic reticulum]. MAR01998, no gene assigned.
- estrone [cytosol] <-> estrone [endoplasmic reticulum]. MAR02039, no gene assigned.
- estrone-2,3-quinone [cytosol] <-> estrone-2,3-quinone [endoplasmic reticulum]. MAR02066, no gene assigned.
- estrone-3,4-quinone [cytosol] <-> estrone-3,4-quinone [endoplasmic reticulum]. MAR02081, no gene assigned.
- 17beta-estradiol-3,4-quinone [cytosol] <-> 17beta-estradiol-3,4-quinone [endoplasmic reticulum]. MAR02092, no gene assigned.
- 17beta-estradiol-2,3-quinone [cytosol] <-> 17beta-estradiol-2,3-quinone [endoplasmic reticulum]. MAR02103, no gene assigned.
- leukotriene B5 [cytosol] <-> leukotriene B5 [endoplasmic reticulum]. MAR02554, no gene assigned.
- 6-phospho-D-gluconate [cytosol] -> 6-phospho-D-gluconate [endoplasmic reticulum]. MAR03953, no gene assigned. Closed in the default model.
- AMP [cytosol] + ATP [endoplasmic reticulum] <-> AMP [endoplasmic reticulum] + ATP [cytosol]. MAR04846, no gene assigned. PMID 14598172, 18406340, 9759482.
- glucose-6-phosphate [cytosol] <-> glucose-6-phosphate [endoplasmic reticulum]. MAR04856, encoded by GPI or SLC37A4. PMID 11879177, 12062448.
- ribose-5-phosphate [cytosol] <-> ribose-5-phosphate [endoplasmic reticulum]. MAR04876, no gene assigned.
- ribulose-5-phosphate [cytosol] <-> ribulose-5-phosphate [endoplasmic reticulum]. MAR04877, no gene assigned. PMID 16756494.
- UDP-glucose [cytosol] -> UDP-glucose [endoplasmic reticulum]. MAR04878, no gene assigned. PMID 7050120. Closed in the default model.
- H2O [cytosol] -> H2O [endoplasmic reticulum]. MAR04883, no gene assigned. PMID 3888072, 4684694. Closed in the default model.
- O2 [cytosol] <-> O2 [endoplasmic reticulum]. MAR04894, no gene assigned.
- ADP [endoplasmic reticulum] + ATP [cytosol] -> ADP [cytosol] + ATP [endoplasmic reticulum]. MAR04906, encoded by NME1-NME2 or NME3 or NME4 or NME5 or NME7 or AK9 or NME6 or NME1 or NME2. PMID 1459, 18406340, 8132483, 14598172.
- CoA [cytosol] <-> CoA [endoplasmic reticulum]. MAR04913, no gene assigned. PMID 14598172.
- CO2 [cytosol] <-> CO2 [endoplasmic reticulum]. MAR04917, no gene assigned. PMID 3888072, 911815.
- CMP [cytosol] <-> CMP [endoplasmic reticulum]. MAR04941, no gene assigned. PMID 7325681.
- N-acetyl-D-mannosamine [endoplasmic reticulum] -> N-acetyl-D-mannosamine [extracellular]. MAR05012, no gene assigned.
- apoA1 [cytosol] -> apoA1 [endoplasmic reticulum]. MAR05205, no gene assigned. PMID 12006608.
- VLDL [endoplasmic reticulum] -> VLDL [extracellular]. MAR05245, no gene assigned. Closed in the default model.
- VLDL -> 10385 TAG-VLDL pool + VLDL remnant in the extracellular. MAR00006 (EC 3.1.1.34, 3.1.1.23), encoded by MGLL or ABHD12 or SDC1 or HSPG2 or ABHD6 or LPL or GPIHBP1. Closed in the default model.
- H2O + TAG-VLDL pool -> 1,2-diacylglycerol-VLDL pool + fatty acid-VLDL pool in the extracellular. MAR00007 (EC 3.1.1.34), encoded by LPL. Closed in the default model.
- 1,2-diacylglycerol-VLDL pool + H2O -> 1-acylglycerol-VLDL pool + fatty acid-VLDL pool in the extracellular. MAR00008 (EC 3.1.1.34), encoded by LPL. Closed in the default model.
- 1-acylglycerol-VLDL pool [extracellular] -> 1-acylglycerol-VLDL pool [cytosol]. MAR00009, no gene assigned.
- TAG-VLDL pool [extracellular] -> TAG-VLDL pool [cytosol]. Triacylglycerol Transport (EC 3.1.6.2), no gene assigned. Closed in the default model.
- TAG-VLDL pool [cytosol] -> TAG-VLDL pool [extracellular]. Export of Triglyceride, no gene assigned. Closed in the default model.
- TAG-VLDL pool [cytosol] -> TAG-VLDL pool [endoplasmic reticulum]. TAG-VLDL pool transport (Cytosol to Endoplasmic reticulum), no gene assigned. Closed in the default model.
- VLDL remnant [extracellular] -> VLDL remnant [lysosome]. MAR05241, encoded by LDLR.
- H+ [cytosol] + Pi [cytosol] -> H+ [endoplasmic reticulum] + Pi [endoplasmic reticulum]. MAR05342, encoded by SLC17A7 or SLC17A3. PMID 8691743. Closed in the default model.
- PPi [cytosol] -> PPi [endoplasmic reticulum]. MAR05347, no gene assigned. PMID 3031070, 6253473. Closed in the default model.
- CDP-choline [cytosol] <-> CDP-choline [endoplasmic reticulum]. MAR05354, no gene assigned.
- glucose-6-phosphate [cytosol] + Pi [endoplasmic reticulum] -> glucose-6-phosphate [endoplasmic reticulum] + Pi [cytosol]. MAR06386, encoded by SLC37A4. PMID 12811562.
- Na+ [cytosol] + Pi [cytosol] -> Na+ [endoplasmic reticulum] + Pi [endoplasmic reticulum]. MAR06387, no gene assigned. PMID 17466261. Closed in the default model.
- Pi [endoplasmic reticulum] + PPi [cytosol] -> Pi [cytosol] + PPi [endoplasmic reticulum]. MAR06388, no gene assigned. PMID 8691743. Closed in the default model.
- alpha-tocotrienol [cytosol] -> alpha-tocotrienol [endoplasmic reticulum]. MAR06425, no gene assigned. Closed in the default model.
- 13-carboxy-alpha-tocotrienol [endoplasmic reticulum] -> 13-carboxy-alpha-tocotrienol [cytosol]. MAR06430, no gene assigned. Closed in the default model.
- 13-carboxy-alpha-tocotrienol [cytosol] -> 13-carboxy-alpha-tocotrienol [mitochondria]. MAR06431, no gene assigned.
- 13-carboxy-gamma-tocotrienol [endoplasmic reticulum] -> 13-carboxy-gamma-tocotrienol [cytosol]. MAR06445, no gene assigned. Closed in the default model.
- 13-carboxy-gamma-tocotrienol [cytosol] -> 13-carboxy-gamma-tocotrienol [mitochondria]. MAR06446, no gene assigned.
- gamma-tocopherol [cytosol] -> gamma-tocopherol [endoplasmic reticulum]. MAR06463, no gene assigned. Closed in the default model.
- 13-carboxy-gamma-tocopherol [cytosol] -> 13-carboxy-gamma-tocopherol [endoplasmic reticulum]. MAR06468, no gene assigned. Closed in the default model.
- alpha-tocopherol [cytosol] -> alpha-tocopherol [endoplasmic reticulum]. MAR06475, no gene assigned. Closed in the default model.
- 13-carboxy-alpha-tocopherol [endoplasmic reticulum] -> 13-carboxy-alpha-tocopherol [cytosol]. MAR06480, no gene assigned. Closed in the default model.
- 13-carboxy-alpha-tocopherol [cytosol] -> 13-carboxy-alpha-tocopherol [mitochondria]. MAR06481, no gene assigned.
- dolichyl-phosphate [endoplasmic reticulum] -> dolichyl-phosphate [cytosol]. MAR07257, no gene assigned.
- dolichol [cytosol] <-> dolichol [endoplasmic reticulum]. MAR07262, no gene assigned.
- dolichyl-phosphate-D-mannose [cytosol] -> dolichyl-phosphate-D-mannose [endoplasmic reticulum]. MAR07272, no gene assigned.
- G00006 [cytosol] -> G00006 [endoplasmic reticulum]. MAR07273, no gene assigned.
- SAM [cytosol] -> SAM [endoplasmic reticulum]. MAR07766, no gene assigned. Closed in the default model.
- SAH [cytosol] -> SAH [endoplasmic reticulum]. MAR07768, no gene assigned. Closed in the default model.
- NAD+ [endoplasmic reticulum] -> NAD+ [cytosol]. MAR07772, no gene assigned. Closed in the default model.
- NADH [cytosol] -> NADH [endoplasmic reticulum]. MAR07776, no gene assigned. Closed in the default model.
- NADP+ [endoplasmic reticulum] -> NADP+ [cytosol]. MAR07778, no gene assigned. Closed in the default model.
- NADPH [cytosol] -> NADPH [endoplasmic reticulum]. MAR07780, no gene assigned. Closed in the default model.
- FADH2 [cytosol] -> FADH2 [endoplasmic reticulum]. MAR07789, no gene assigned.
- FAD [endoplasmic reticulum] -> FAD [cytosol]. MAR07791, no gene assigned.
- 11-deoxycortisol [cytosol] -> 11-deoxycortisol [endoplasmic reticulum]. MAR07929, no gene assigned. Closed in the default model.
- 11-deoxycorticosterone [cytosol] -> 11-deoxycorticosterone [endoplasmic reticulum]. MAR07933, no gene assigned. Closed in the default model.
- pregnenolone sulfate [cytosol] -> pregnenolone sulfate [endoplasmic reticulum]. MAR07947, no gene assigned. Closed in the default model.
- dehydroepiandrosterone [cytosol] -> dehydroepiandrosterone [endoplasmic reticulum]. MAR07953, no gene assigned. Closed in the default model.
- testosterone [cytosol] <-> testosterone [endoplasmic reticulum]. MAR07956, no gene assigned.
- 6beta-hydroxytestosterone [cytosol] -> 6beta-hydroxytestosterone [endoplasmic reticulum]. MAR07960, no gene assigned. Closed in the default model.
- estrone-glucuronide [cytosol] -> estrone-glucuronide [endoplasmic reticulum]. MAR07963, no gene assigned. Closed in the default model.
- androsterone-glucuronide [cytosol] <-> androsterone-glucuronide [endoplasmic reticulum]. MAR07966, no gene assigned.
- estradiol-17beta [cytosol] -> estradiol-17beta [endoplasmic reticulum]. MAR07969, no gene assigned. Closed in the default model.
- etiocholan-3alpha-ol-17-one 3-glucuronide [cytosol] <-> etiocholan-3alpha-ol-17-one 3-glucuronide [endoplasmic reticulum]. MAR07981, no gene assigned.
- estriol [cytosol] <-> estriol [endoplasmic reticulum]. MAR07983, no gene assigned.
- 16-glucuronide-estriol [cytosol] <-> 16-glucuronide-estriol [endoplasmic reticulum]. MAR07985, no gene assigned.
- 5-alpha-dihydrotestosterone [cytosol] <-> 5-alpha-dihydrotestosterone [endoplasmic reticulum]. MAR07988, no gene assigned.
- 5alpha-dihydrotestosterone-glucuronide [cytosol] <-> 5alpha-dihydrotestosterone-glucuronide [endoplasmic reticulum]. MAR07989, no gene assigned.
- N6,N6,N6-trimethyl-L-lysine [endoplasmic reticulum] -> N6,N6,N6-trimethyl-L-lysine [cytosol]. MAR08030, no gene assigned.
- N6,N6,N6-trimethyl-L-lysine [cytosol] <-> N6,N6,N6-trimethyl-L-lysine [extracellular]. Transport of N6, N6, N6-Trimethyl-L-Lysine, Diffusion, no gene assigned.
- ebastine [cytosol] <-> ebastine [endoplasmic reticulum]. MAR08058, no gene assigned.
- hydroxylated-ebastine [cytosol] <-> hydroxylated-ebastine [endoplasmic reticulum]. MAR08060, no gene assigned.
- sphingosine-1-phosphate [cytosol] <-> sphingosine-1-phosphate [endoplasmic reticulum]. MAR08234, no gene assigned.
- sphingosine [cytosol] <-> sphingosine [endoplasmic reticulum]. MAR08236, no gene assigned.
- sphinganine-1-phosphate [cytosol] <-> sphinganine-1-phosphate [endoplasmic reticulum]. MAR08239, no gene assigned.
- L-gulono-1,4-lactone [cytosol] -> L-gulono-1,4-lactone [endoplasmic reticulum]. MAR08347, no gene assigned. Closed in the default model.
- D-glucurono-6,3-lactone [cytosol] -> D-glucurono-6,3-lactone [endoplasmic reticulum]. MAR08350, no gene assigned. Closed in the default model.
- L-gulonate [endoplasmic reticulum] -> L-gulonate [cytosol]. MAR08351, no gene assigned.
- acetaldehyde [cytosol] <-> acetaldehyde [endoplasmic reticulum]. MAR08358, no gene assigned.
- glucosaminyl-acylphosphatidylinositol [cytosol] -> glucosaminyl-acylphosphatidylinositol [endoplasmic reticulum]. MAR08382, no gene assigned.
- androsterone [cytosol] <-> androsterone [endoplasmic reticulum]. MAR08594, no gene assigned.
- retinoyl-glucuronide [endoplasmic reticulum] -> retinoyl-glucuronide [cytosol]. MAR08715, no gene assigned.
- retinoyl-glucuronide [cytosol] -> retinoyl-glucuronide [extracellular]. MAR08714, no gene assigned.
- 13-cis-retinoate [cytosol] -> 13-cis-retinoate [endoplasmic reticulum]. MAR08716, no gene assigned.
- 13-cis-retinoyl-glucuronide [endoplasmic reticulum] -> 13-cis-retinoyl-glucuronide [cytosol]. MAR08719, no gene assigned. Closed in the default model.
- 13-cis-retinoyl-glucuronide [cytosol] -> 13-cis-retinoyl-glucuronide [extracellular]. MAR08718, no gene assigned.
- testosterone glucuronide [cytosol] <-> testosterone glucuronide [endoplasmic reticulum]. MAR08851, no gene assigned.
- thromboxane A2 [cytosol] <-> thromboxane A2 [endoplasmic reticulum]. MAR08855, no gene assigned.
- 4-hydroxy-17beta-estradiol [cytosol] -> 4-hydroxy-17beta-estradiol [endoplasmic reticulum]. MAR08906, no gene assigned. Closed in the default model.
- mannose [endoplasmic reticulum] -> mannose [cytosol]. MAR08919, no gene assigned.
- 1,2-diacylglycerol-LD-PE pool [endoplasmic reticulum] -> 1,2-diacylglycerol-LD-PE pool [cytosol]. MAR09625, no gene assigned.
- sulfate [endoplasmic reticulum] -> sulfate [cytosol]. MAR09626, no gene assigned. Closed in the default model.
- LacCer pool [endoplasmic reticulum] <-> LacCer pool [cytosol]. MAR09627, no gene assigned.
- LacCer pool [cytosol] <-> LacCer pool [extracellular]. MAR09640, no gene assigned.
- LacCer pool [cytosol] <-> LacCer pool [lysosome]. MAR08202, no gene assigned.
- LacCer pool [cytosol] <-> LacCer pool [Golgi apparatus]. MAR08145, no gene assigned.
- GSSG [endoplasmic reticulum] <-> GSSG [cytosol]. MAR09628, no gene assigned.
- ATP [cytosol] + GSSG [cytosol] + H2O [cytosol] -> ADP [cytosol] + GSSG [extracellular] + H+ [cytosol] + Pi [cytosol]. Oxidized Glutathione Irreversible Active Transport (Rbc), no gene assigned. PMID 21749716.
- gpi_sig [endoplasmic reticulum] <-> gpi_sig [cytosol]. MAR09629, no gene assigned.
- gpi_sig [cytosol] <-> gpi_sig [extracellular]. MAR09635, no gene assigned.
- m3gacpail_prot heparan sulfate [endoplasmic reticulum] <-> m3gacpail_prot heparan sulfate [cytosol]. MAR09630, no gene assigned.
- m3gacpail_prot heparan sulfate [cytosol] <-> m3gacpail_prot heparan sulfate [extracellular]. MAR09658, no gene assigned.
- mem2emgacpail_prot heparan sulfate [endoplasmic reticulum] <-> mem2emgacpail_prot heparan sulfate [cytosol]. MAR09631, no gene assigned.
- mem2emgacpail_prot heparan sulfate [cytosol] <-> mem2emgacpail_prot heparan sulfate [extracellular]. MAR09663, no gene assigned.
- dem2emgacpail_prot heparan sulfate [endoplasmic reticulum] <-> dem2emgacpail_prot heparan sulfate [cytosol]. MAR09632, no gene assigned.
- dem2emgacpail_prot heparan sulfate [cytosol] <-> dem2emgacpail_prot heparan sulfate [extracellular]. MAR09654, no gene assigned.
- dgpi_prot heparan sulfate [endoplasmic reticulum] <-> dgpi_prot heparan sulfate [cytosol]. MAR09633, no gene assigned.
- dgpi_prot heparan sulfate [cytosol] <-> dgpi_prot heparan sulfate [extracellular]. MAR09653, no gene assigned.
- ethanolamine-phosphate [endoplasmic reticulum] <-> ethanolamine-phosphate [cytosol]. MAR09634, no gene assigned.
- ethanolamine-phosphate [extracellular] <-> ethanolamine-phosphate [cytosol]. Transport of Ethanolamine Phosphate, no gene assigned.
- deoxycholoyl-CoA [endoplasmic reticulum] <-> deoxycholoyl-CoA [cytosol]. MAR09716, no gene assigned.
- phosphatidate-LD-PC pool [endoplasmic reticulum] -> phosphatidate-LD-PC pool [cytosol]. MAR09724, no gene assigned. Closed in the default model.
- glycophosphatidylinositol-(GPI)-anchored-protein-precursor [endoplasmic reticulum] <-> glycophosphatidylinositol-(GPI)-anchored-protein-precursor [cytosol]. MAR09732, no gene assigned.
- glycophosphatidylinositol-(GPI)-anchored-protein-precursor [cytosol] <-> glycophosphatidylinositol-(GPI)-anchored-protein-precursor [extracellular]. MAR09731, no gene assigned.
- 10-formyl-THF [cytosol] -> 10-formyl-THF [mitochondria]. 10-Formyltetrahydrofolate Mitochondrial Transport via Diffusion, no gene assigned. PMID 11375437. Closed in the default model.
- 5-hydroxy-L-tryptophan [cytosol] + ATP [cytosol] + H2O [cytosol] -> 5-hydroxy-L-tryptophan [extracellular] + ADP [cytosol] + H+ [cytosol] + Pi [cytosol]. 5-Hydroxy-L-Tryptophan Secretion via Secretory Vesicle (ATP Driven) (EC 1.13.11.52), encoded by SLC18A1 or SLC18A2. PMID 12827358, 15383652. Closed in the default model.

Subsystem: Transport reactions